Aminobenzoate degradation - Salmonella enterica subsp. enterica serovar Typhimurium 14028S
KEGG pathway seo00627
Organism: Salmonella enterica subsp. enterica serovar Typhimurium 14028S (Prokaryotes > Bacteria > Enterobacteria > Salmonella)
The steps and any description are KEGG's general ones. This genome's genes are matched to them by orthology.
Class: Metabolism > Xenobiotics biodegradation and metabolism

[Reactions]
  Benzoyl phosphate => Benzoate. Benzoyl phosphate + H2O <=> Benzoate + Orthophosphate (R01421, EC 3.6.1.7). Catalysed by acylphosphatase: yccX (STM14_1228).
  Phenol => 4-Hydroxybenzoate. 4-Hydroxybenzoate <=> Phenol + CO2 (R01238, EC 4.1.1.61). Catalysed by vanillate/4-hydroxybenzoate decarboxylase subunit C: STM14_3524; flavin prenyltransferase: ubiX (STM14_2903), STM14_3523; vanillate/4-hydroxybenzoate decarboxylase subunit D: STM14_3525.
  3-Hydroxy-5-oxohexanoate => 3-Hydroxy-5-oxohexanoyl-CoA. 3-Hydroxy-5-oxohexanoate + Acetyl-CoA <=> 3-Hydroxy-5-oxohexanoyl-CoA + Acetate (R07832, EC 2.8.3.8). Catalysed by acetate CoA-transferase: ydiF (STM14_1648).
